Galactose metabolism in Saccharomyces cerevisiae S288C
Subsystem of ec3HP (hongzhonglu/Unified_Yeast_GEMs_Database), a genome-scale metabolic model of Saccharomyces cerevisiae S288C. It holds 19 reactions and 21 genes.
The model file names no subsystems; reactions are grouped by the subsystem or pathway that their identifiers have in BiGG, VMH, KEGG or MetaCyc, so a group may be only a fragment of its pathway.

- H2O + maltose → pmet_r_0198 in the cytoplasm. alpha-glucosidase (arm), encoded by MAL32 [YBR299W] or IMA1 [YGR287C] or MAL12 [YGR292W] or IMA3 [YIL172C] or IMA5 [YJL216C] or IMA4 [YJL221C].
- ATP + D-galactose + 1.24564e-05 prot_P04385 → ADP + alpha-D-galactose 1-phosphate + H+ in the cytoplasm. galactokinase (No1), encoded by GAL1 [YBR020W].
- alpha-D-galactose 1-phosphate + H+ + UTP + 7.71605e-06 prot_P08431 → diphosphate + UDP-D-galactose in the cytoplasm. galactose-1-phosphate uridylyltransferase (No1), encoded by GAL7 [YBR018C].
- UDP-D-galactose + 6.80828e-06 prot_P04397 → UDP-D-glucose in the cytoplasm. UDPglucose 4-epimerase (reversible) (No1), encoded by GAL10 [YBR019C].
- UDP-D-glucose + 6.80828e-06 prot_P04397 → UDP-D-galactose in the cytoplasm. UDPglucose 4-epimerase (No1), encoded by GAL10 [YBR019C].
- D-glucose 1-phosphate + UDP-D-galactose + 7.71605e-06 prot_P08431 → alpha-D-galactose 1-phosphate + UDP-D-glucose in the cytoplasm. UDPglucose--hexose-1-phosphate uridylyltransferase (reversible) (No1), encoded by GAL7 [YBR018C].
- alpha-D-galactose 1-phosphate + UDP-D-glucose + 7.71605e-06 prot_P08431 → D-glucose 1-phosphate + UDP-D-galactose in the cytoplasm. UDPglucose--hexose-1-phosphate uridylyltransferase (No1), encoded by GAL7 [YBR018C].
- D-glucose 1-phosphate + H+ + UTP → pmet_r_1084 in the cytoplasm. UTP-glucose-1-phosphate uridylyltransferase (arm), encoded by YHL012W or UGP1 [YKL035W].
- D-glucose 1-phosphate → pmet_r_0888_REV in the cytoplasm. phosphoglucomutase (reversible) (arm), encoded by PGM2 [YMR105C] or PGM1 [YKL127W].
- diphosphate + UDP-D-glucose → pmet_r_1084_REV in the cytoplasm. UTP-glucose-1-phosphate uridylyltransferase (reversible) (arm), encoded by YHL012W or UGP1 [YKL035W].
- ATP + D-fructose → pmet_r_0533 in the cytoplasm. hexokinase (D-fructose:ATP) (arm), encoded by NGK1 [YLR446W] or HXK1 [YFR053C] or HXK2 [YGL253W].
- ATP + D-glucose → pmet_r_0534 in the cytoplasm. hexokinase (D-glucose:ATP) (arm), encoded by NGK1 [YLR446W] or GLK1 [YCL040W] or HXK1 [YFR053C] or HXK2 [YGL253W].
- ATP + D-mannose → pmet_r_0535 in the cytoplasm. hexokinase (D-mannose:ATP) (arm), encoded by NGK1 [YLR446W] or HXK1 [YFR053C] or HXK2 [YGL253W].
- ATP + D-fructose 6-phosphate → pmet_r_0886 in the cytoplasm. phosphofructokinase (arm), encoded by PFK2 [YMR205C] or (PFK1 [YGR240C] and PFK2 [YMR205C]).
- ATP + sedoheptulose 7-phosphate → pmet_r_0887 in the cytoplasm. phosphofructokinase (s7p) (arm), encoded by PFK2 [YMR205C] or (PFK1 [YGR240C] and PFK2 [YMR205C]).
- D-glucose 6-phosphate → pmet_r_0888 in the cytoplasm. phosphoglucomutase (arm), encoded by PGM2 [YMR105C] or PGM1 [YKL127W].
- alpha-D-ribose 1-phosphate(2-) → pmet_r_0907 in the cytoplasm. phosphopentomutase (arm), encoded by PGM1 [YKL127W] or PGM2 [YMR105C] or PRM15 [YMR278W].
- H2O [extracellular] + sucrose [extracellular] + 8.09848e-08 prot_P00724 [cytoplasm] → D-fructose [extracellular] + D-glucose [extracellular]. sucrose hydrolyzing enxyme (No1), encoded by SUC2 [YIL162W].
- ribose-5-phosphate → pmet_r_0907_REV in the cytoplasm. phosphopentomutase (reversible) (arm), encoded by PGM1 [YKL127W] or PGM2 [YMR105C] or PRM15 [YMR278W].